One subsystem of AGORA2 Bifidobacterium breve 689b, a genome-scale metabolic model of Bifidobacterium breve 689b, version 2.01: 15 reactions and 14 genes.

- Aminoacetaldehyde + H2O + NAD+ <-> Glycine + 2 H+ + NADH in the cytosol. aldehyde dehydrogenase (aminoacetaldehyde, nad[c]) (EC 1.2.1.3), encoded by B689B_RS02940.
- Acetaldehyde + CoA + NAD+ <-> Acetyl-CoA + H+ + NADH in the cytosol. acetaldehyde dehydrogenase (acetylating) (EC 1.2.1.10), encoded by B689B_RS08435.
- Acetyl-CoA + Carboxybiotin-carboxyl-carrier protein -> Holocarboxylase (biotin covalent bound to Lys residue of apoC) + Malonyl-CoA in the cytosol. Acetyl-CoA:carbon-dioxide ligase (ADP-forming) (EC 6.4.1.2), encoded by B689B_RS08845 and B689B_RS08845.
- Acetyl-CoA + phosphate <-> Acetyl phosphate + CoA in the cytosol. phosphotransacetylase (EC 2.3.1.8), encoded by B689B_RS03995.
- Acetate + ATP <-> Acetyl phosphate + ADP in the cytosol. acetate kinase (EC 2.7.2.1), encoded by B689B_RS03990.
- Acetyl phosphate + H2O -> Acetate + H+ + phosphate in the cytosol. acylphosphatase (2) (EC 3.6.1.7), encoded by B689B_RS06610.
- CO2 + NADH + Succinyl-CoA -> 2-Oxoglutarate + CoA + NAD+ in the cytosol. 2-Oxogluterate synthase (EC 1.2.4.2, 1.8.1.4, 2.3.1.61), encoded by B689B_RS03460.
- D-Glyceraldehyde + H+ + NADH <-> Glycerol + NAD+ in the cytosol. alcohol dehydrogenase (glycerol) (EC 1.1.1.1), encoded by B689B_RS08435.
- butanol + NAD+ <-> Butanal + H+ + NADH in the cytosol. alcohol dehydrogenase (butanol) (EC 1.1.1.-), encoded by unknown gene and B689B_RS07225.
- Reduced glutathione + methylglyoxal -> (R)-S-lactoylglutathionate(1-) in the cytosol. Lactoylglutathione Lyase (EC 4.4.1.5), encoded by B689B_RS04405.
- 2 Ferricytochrome c + L-lactate -> 2 Ferrocytochrome C + 2 H+ + Pyruvate in the cytosol. L-Lactate dehydrogenase, irreversible, encoded by B689B_RS06545 or B689B_RS05110.
- CoA + Pyruvate -> Acetyl-CoA + Formate in the cytosol. pyruvate formate lyase (EC 2.3.1.54), encoded by B689B_RS04160 or B689B_RS04165.
- L-lactate + Ubiquinone-8 -> Pyruvate + Ubiquinol-8 in the cytosol. L-Lactate dehydrogenase (ubiquinone) (EC 1.1.2.3), encoded by B689B_RS05110 or B689B_RS06545.
- L-lactate + Menaquinone 8 -> Menaquinol 8 + Pyruvate in the cytosol. L-Lactate dehydrogenase (menaquinone) (EC 1.1.2.3), encoded by B689B_RS06545 or B689B_RS05110.
- H+ + Oxaloacetate + phosphate <-> CO2 + H2O + Phosphoenolpyruvate in the cytosol. phosphoenolpyruvate carboxylase, reversible (EC 4.1.1.31), encoded by B689B_RS00180.

Subsystem: Pyruvate metabolism